De Novo Triacylglycerol Biosynthesis TG(22:0/i-12:0/16:0) (SMP0036484, PW037386)

Organism: Homo sapiens
Category: Metabolic

Summary:
A triglyceride (TG, triacylglycerol, TAG, or triacylglyceride) is an ester derived from glycerol and three fatty acids. Triglycerides are the main constituents of body fat in humans and other animals, as well as vegetable fat. They are also present in the blood to enable the bidirectional transference of adipose fat and blood glucose from the liver, and are a major component of human skin oils. (Wikipedia) De novo biosynthesis of triglycerides is also known as the phosphatidic acid pathway, and it is mainly associated with the liver and adipose tissue. All membrane-localized enzymes are coloured dark green in the image. First, dihydroxyacetone phosphate (or glycerone phosphate) from glycolysis is used by the cytosolic enzyme glycerol-3-phosphate dehydrogenase [NAD(+)] to synthesize sn-glycerol 3-phosphate. Second, the mitochondrial outer membrane enzyme glycerol-3-phosphate acyltransferase esterifies an acyl-group to the sn-1 position of sn-glycerol 3-phosphate to form 1-acyl-sn-glycerol 3-phosphate (lysophosphatidic acid or LPA). The next three steps are localized to the endoplasmic reticulum membrane. The enzyme 1-acyl-sn-glycerol-3-phosphate acyltransferase converts LPA into phosphatidic acid (1,2-diacyl-sn-glycerol 3-phosphate) by esterifying an acyl-group to the sn-2 position of the glycerol backbone. Next, magnesium-dependent phosphatidate phosphatase catalyzes the conversion of phosphatidic acid into diacylglycerol. Last, the enzyme diacylglycerol O-acyltransferase synthesizes triacylglycerol from diacylglycerol and a fatty acyl-CoA.

Reactions and transport:
1. NADH + Dihydroxyacetone phosphate + Hydrogen Ion => NAD + Glycerol 3-phosphate; catalysed by Glycerol-3-phosphate dehydrogenase [NAD(+)], cytoplasmic (GPD1)
2. Docosanoyl-CoA + Glycerol 3-phosphate => Coenzyme A + LPA(22:0/0:0); catalysed by Glycerol-3-phosphate acyltransferase 1, mitochondrial (GPAM)
3. Isododecanoyl-CoA + LPA(22:0/0:0) => Coenzyme A + PA(22:0/i-12:0); catalysed by 1-acyl-sn-glycerol-3-phosphate acyltransferase alpha (AGPAT1)
4. Water + PA(22:0/i-12:0) => DG(22:0/i-12:0/0:0) + Phosphate; catalysed by Phosphatidate phosphatase LPIN1 (LPIN1)
5. DG(22:0/i-12:0/0:0) + Palmityl-CoA => Coenzyme A + TG(22:0/i-12:0/16:0); catalysed by Diacylglycerol O-acyltransferase 1 (DGAT1)

Linked pathways:
Glycolysis via Dihydroxyacetone phosphate

Proteins:
Glycerol-3-phosphate acyltransferase 1, mitochondrial (GPAM, Q9HCL2); Glycerol-3-phosphate dehydrogenase [NAD(+)], cytoplasmic (GPD1, P21695); 1-acyl-sn-glycerol-3-phosphate acyltransferase alpha (AGPAT1, Q99943); Diacylglycerol O-acyltransferase 1 (DGAT1, O75907); Phosphatidate phosphatase LPIN1 (LPIN1, Q14693)

Metabolites:
Coenzyme A; DG(22:0/i-12:0/0:0); Dihydroxyacetone phosphate; Docosanoyl-CoA; Glycerol 3-phosphate; Hydrogen Ion; Isododecanoyl-CoA; LPA(22:0/0:0); NAD; NADH; PA(22:0/i-12:0); Palmityl-CoA; Phosphate; TG(22:0/i-12:0/16:0); Water

References:
PMID 18238778, PMID 21873652, PMID 16214399, PMID 8944226, PMID 24549054, PMID 7772607, PMID 14702039, PMID 17974005